iCHOv1 (SBRG/bigg_models_data): CARNITINE SHUTTLE
Organism: an organism or community that the file does not name
3 reactions and 2 genes.

- Acetyl-CoA + L-Carnitine <-> CoA + O-acetylcarnitine in the cytosol. carnitine O-acetyltransferase (EC 2.3.1.7), encoded by 100762198.
- octanoyl carnitine [cytosol] -> octanoyl carnitine [mitochondrion]. C8:0 acylcarnitine transport to mitochondria, encoded by 100765000.
- Malonyl-Carnitin [cytosol] -> Malonyl-Carnitin [mitochondrion]. Malonyl carnitine transport into mitochondria, encoded by 100765000.